model_3HP (SysBioChalmers/workshops): Reactions with no subsystem (part 2 of 10)
Organism: Saccharomyces cerevisiae S288C
1871 reactions and 390 genes.

228. diglyceride (1-16:1, 2-18:1) transport, ER membrane-Golgi membrane (r_3794)
   diglyceride (1-16:1, 2-18:1) [endoplasmic reticulum membrane] <=> diglyceride (1-16:1, 2-18:1) [Golgi membrane]

229. inositolphosphotransferase (PI (1-18:0, 2-18:1) MIPC-A (C24)) (r_3354), EC 2.-.-.-
   mannosylinositol phosphorylceramide A (C24) [Golgi] + 1-phosphatidyl-1D-myo-inositol (1-18:0, 2-18:1) [Golgi membrane] => inositol phosphomannosylinositol phosphoceramide A (C24) [Golgi] + diglyceride (1-18:0, 2-18:1) [Golgi membrane]
   Genes: IPT1

230. diglyceride (1-18:0, 2-18:1) transport, ER membrane-Golgi membrane (r_3795)
   diglyceride (1-18:0, 2-18:1) [endoplasmic reticulum membrane] <=> diglyceride (1-18:0, 2-18:1) [Golgi membrane]

231. inositolphosphotransferase (PI (1-18:1, 2-18:1) MIPC-A (C24)) (r_3355), EC 2.-.-.-
   mannosylinositol phosphorylceramide A (C24) [Golgi] + 1-phosphatidyl-1D-myo-inositol (1-18:1, 2-18:1) [Golgi membrane] => inositol phosphomannosylinositol phosphoceramide A (C24) [Golgi] + diglyceride (1-18:1, 2-18:1) [Golgi membrane]
   Genes: IPT1

232. diglyceride (1-18:1, 2-18:1) transport, ER membrane-Golgi membrane (r_3796)
   diglyceride (1-18:1, 2-18:1) [endoplasmic reticulum membrane] <=> diglyceride (1-18:1, 2-18:1) [Golgi membrane]

233. mannosylinositol phosphorylceramide A (C24) [Golgi] SLIME rxn (r_1513)
   mannosylinositol phosphorylceramide A (C24) [Golgi] => 1.05641 mannosylinositol phosphorylceramide backbone [Golgi] + 0.284483 C18:0 chain [cytoplasm] + 0.368644 C24:0 chain [cytoplasm]

234. mannosylinositol phosphorylceramide transport (r_4054)
   mannosylinositol phosphorylceramide backbone [Golgi] => mannosylinositol phosphorylceramide backbone [cytoplasm]

235. MIPC transport (r_1937)
   mannosylinositol phosphorylceramide A (C24) [Golgi] <=> mannosylinositol phosphorylceramide A (C24) [endoplasmic reticulum]

236. MIPC synthase (r_0748), EC 2.-.-.-, 2.4.-.-
   GDP-alpha-D-mannose + inositol-P-ceramide A (C26) => GDP + mannosylinositol phosphorylceramide A (C26)  (Golgi)
   Genes: (CSG2 and CSH1) or (CSG2 and SUR1)

237. inositolphosphotransferase (PI (1-16:0, 2-16:1) MIPC-A (C26)) (r_3356), EC 2.-.-.-
   mannosylinositol phosphorylceramide A (C26) [Golgi] + 1-phosphatidyl-1D-myo-inositol (1-16:0, 2-16:1) [Golgi membrane] => inositol phosphomannosylinositol phosphoceramide A (C26) [Golgi] + diglyceride (1-16:0, 2-16:1) [Golgi membrane]
   Genes: IPT1

238. inositol phosphomannosylinositol phosphoceramide A (C26) [Golgi] SLIME rxn (r_1480)
   inositol phosphomannosylinositol phosphoceramide A (C26) [Golgi] => 1.32658 inositol phosphomannosylinositol phosphoceramide backbone [Golgi] + 0.284483 C18:0 chain [cytoplasm] + 0.396698 C26:0 chain [cytoplasm]

239. M(IP)2C transport (r_1925)
   inositol phosphomannosylinositol phosphoceramide A (C26) [Golgi] <=> inositol phosphomannosylinositol phosphoceramide A (C26) [endoplasmic reticulum]

240. inositolphosphotransferase (PI (1-16:1, 2-16:1) MIPC-A (C26)) (r_3357), EC 2.-.-.-
   mannosylinositol phosphorylceramide A (C26) [Golgi] + 1-phosphatidyl-1D-myo-inositol (1-16:1, 2-16:1) [Golgi membrane] => inositol phosphomannosylinositol phosphoceramide A (C26) [Golgi] + diglyceride (1-16:1, 2-16:1) [Golgi membrane]
   Genes: IPT1

241. inositolphosphotransferase (PI (1-18:0, 2-16:1) MIPC-A (C26)) (r_3358), EC 2.-.-.-
   mannosylinositol phosphorylceramide A (C26) [Golgi] + 1-phosphatidyl-1D-myo-inositol (1-18:0, 2-16:1) [Golgi membrane] => inositol phosphomannosylinositol phosphoceramide A (C26) [Golgi] + diglyceride (1-18:0, 2-16:1) [Golgi membrane]
   Genes: IPT1

242. inositolphosphotransferase (PI (1-18:1, 2-16:1) MIPC-A (C26)) (r_3359), EC 2.-.-.-
   mannosylinositol phosphorylceramide A (C26) [Golgi] + 1-phosphatidyl-1D-myo-inositol (1-18:1, 2-16:1) [Golgi membrane] => inositol phosphomannosylinositol phosphoceramide A (C26) [Golgi] + diglyceride (1-18:1, 2-16:1) [Golgi membrane]
   Genes: IPT1

243. inositolphosphotransferase (PI (1-16:0, 2-18:1) MIPC-A (C26)) (r_3360), EC 2.-.-.-
   mannosylinositol phosphorylceramide A (C26) [Golgi] + 1-phosphatidyl-1D-myo-inositol (1-16:0, 2-18:1) [Golgi membrane] => inositol phosphomannosylinositol phosphoceramide A (C26) [Golgi] + diglyceride (1-16:0, 2-18:1) [Golgi membrane]
   Genes: IPT1

244. inositolphosphotransferase (PI (1-16:1, 2-18:1) MIPC-A (C26)) (r_3361), EC 2.-.-.-
   mannosylinositol phosphorylceramide A (C26) [Golgi] + 1-phosphatidyl-1D-myo-inositol (1-16:1, 2-18:1) [Golgi membrane] => inositol phosphomannosylinositol phosphoceramide A (C26) [Golgi] + diglyceride (1-16:1, 2-18:1) [Golgi membrane]
   Genes: IPT1

245. inositolphosphotransferase (PI (1-18:0, 2-18:1) MIPC-A (C26)) (r_3362), EC 2.-.-.-
   mannosylinositol phosphorylceramide A (C26) [Golgi] + 1-phosphatidyl-1D-myo-inositol (1-18:0, 2-18:1) [Golgi membrane] => inositol phosphomannosylinositol phosphoceramide A (C26) [Golgi] + diglyceride (1-18:0, 2-18:1) [Golgi membrane]
   Genes: IPT1

246. inositolphosphotransferase (PI (1-18:1, 2-18:1) MIPC-A (C26)) (r_3363), EC 2.-.-.-
   mannosylinositol phosphorylceramide A (C26) [Golgi] + 1-phosphatidyl-1D-myo-inositol (1-18:1, 2-18:1) [Golgi membrane] => inositol phosphomannosylinositol phosphoceramide A (C26) [Golgi] + diglyceride (1-18:1, 2-18:1) [Golgi membrane]
   Genes: IPT1

247. mannosylinositol phosphorylceramide A (C26) [Golgi] SLIME rxn (r_1514)
   mannosylinositol phosphorylceramide A (C26) [Golgi] => 1.08446 mannosylinositol phosphorylceramide backbone [Golgi] + 0.284483 C18:0 chain [cytoplasm] + 0.396698 C26:0 chain [cytoplasm]

248. MIPC transport (r_1942)
   mannosylinositol phosphorylceramide A (C26) [Golgi] <=> mannosylinositol phosphorylceramide A (C26) [endoplasmic reticulum]

249. MIPC synthase (r_0749), EC 2.-.-.-, 2.4.-.-
   GDP-alpha-D-mannose + inositol-P-ceramide B' (C24) => GDP + mannosylinositol phosphorylceramide B' (C24)  (Golgi)
   Genes: (CSG2 and CSH1) or (CSG2 and SUR1)

250. inositolphosphotransferase (PI (1-16:0, 2-16:1) MIPC-B' (C24)) (r_3364), EC 2.-.-.-
   mannosylinositol phosphorylceramide B' (C24) [Golgi] + 1-phosphatidyl-1D-myo-inositol (1-16:0, 2-16:1) [Golgi membrane] => inositol phosphomannosylinositol phosphoceramide B' (C24) [Golgi] + diglyceride (1-16:0, 2-16:1) [Golgi membrane]
   Genes: IPT1

251. inositol phosphomannosylinositol phosphoceramide B' (C24) [Golgi] SLIME rxn (r_1481)
   inositol phosphomannosylinositol phosphoceramide B' (C24) [Golgi] => 1.31453 inositol phosphomannosylinositol phosphoceramide backbone [Golgi] + 0.284483 C18:0 chain [cytoplasm] + 0.368644 C24:0 chain [cytoplasm]

252. M(IP)2C transport (r_1922)
   inositol phosphomannosylinositol phosphoceramide B' (C24) [Golgi] <=> inositol phosphomannosylinositol phosphoceramide B' (C24) [endoplasmic reticulum]

253. inositolphosphotransferase (PI (1-16:1, 2-16:1) MIPC-B' (C24)) (r_3365), EC 2.-.-.-
   mannosylinositol phosphorylceramide B' (C24) [Golgi] + 1-phosphatidyl-1D-myo-inositol (1-16:1, 2-16:1) [Golgi membrane] => inositol phosphomannosylinositol phosphoceramide B' (C24) [Golgi] + diglyceride (1-16:1, 2-16:1) [Golgi membrane]
   Genes: IPT1

254. inositolphosphotransferase (PI (1-18:0, 2-16:1) MIPC-B' (C24)) (r_3366), EC 2.-.-.-
   mannosylinositol phosphorylceramide B' (C24) [Golgi] + 1-phosphatidyl-1D-myo-inositol (1-18:0, 2-16:1) [Golgi membrane] => inositol phosphomannosylinositol phosphoceramide B' (C24) [Golgi] + diglyceride (1-18:0, 2-16:1) [Golgi membrane]
   Genes: IPT1

255. inositolphosphotransferase (PI (1-18:1, 2-16:1) MIPC-B' (C24)) (r_3367), EC 2.-.-.-
   mannosylinositol phosphorylceramide B' (C24) [Golgi] + 1-phosphatidyl-1D-myo-inositol (1-18:1, 2-16:1) [Golgi membrane] => inositol phosphomannosylinositol phosphoceramide B' (C24) [Golgi] + diglyceride (1-18:1, 2-16:1) [Golgi membrane]
   Genes: IPT1

256. inositolphosphotransferase (PI (1-16:0, 2-18:1) MIPC-B' (C24)) (r_3368), EC 2.-.-.-
   mannosylinositol phosphorylceramide B' (C24) [Golgi] + 1-phosphatidyl-1D-myo-inositol (1-16:0, 2-18:1) [Golgi membrane] => inositol phosphomannosylinositol phosphoceramide B' (C24) [Golgi] + diglyceride (1-16:0, 2-18:1) [Golgi membrane]
   Genes: IPT1

257. inositolphosphotransferase (PI (1-16:1, 2-18:1) MIPC-B' (C24)) (r_3369), EC 2.-.-.-
   mannosylinositol phosphorylceramide B' (C24) [Golgi] + 1-phosphatidyl-1D-myo-inositol (1-16:1, 2-18:1) [Golgi membrane] => inositol phosphomannosylinositol phosphoceramide B' (C24) [Golgi] + diglyceride (1-16:1, 2-18:1) [Golgi membrane]
   Genes: IPT1

258. inositolphosphotransferase (PI (1-18:0, 2-18:1) MIPC-B' (C24)) (r_3370), EC 2.-.-.-
   mannosylinositol phosphorylceramide B' (C24) [Golgi] + 1-phosphatidyl-1D-myo-inositol (1-18:0, 2-18:1) [Golgi membrane] => inositol phosphomannosylinositol phosphoceramide B' (C24) [Golgi] + diglyceride (1-18:0, 2-18:1) [Golgi membrane]
   Genes: IPT1

259. inositolphosphotransferase (PI (1-18:1, 2-18:1) MIPC-B' (C24)) (r_3371), EC 2.-.-.-
   mannosylinositol phosphorylceramide B' (C24) [Golgi] + 1-phosphatidyl-1D-myo-inositol (1-18:1, 2-18:1) [Golgi membrane] => inositol phosphomannosylinositol phosphoceramide B' (C24) [Golgi] + diglyceride (1-18:1, 2-18:1) [Golgi membrane]
   Genes: IPT1

260. mannosylinositol phosphorylceramide B' (C24) [Golgi] SLIME rxn (r_1509)
   mannosylinositol phosphorylceramide B' (C24) [Golgi] => 1.07241 mannosylinositol phosphorylceramide backbone [Golgi] + 0.284483 C18:0 chain [cytoplasm] + 0.368644 C24:0 chain [cytoplasm]

261. MIPC transport (r_1939)
   mannosylinositol phosphorylceramide B' (C24) [Golgi] <=> mannosylinositol phosphorylceramide B' (C24) [endoplasmic reticulum]

262. MIPC synthase (r_0750), EC 2.-.-.-, 2.4.-.-
   GDP-alpha-D-mannose + inositol-P-ceramide B' (C26) => GDP + mannosylinositol phosphorylceramide B' (C26)  (Golgi)
   Genes: (CSG2 and CSH1) or (CSG2 and SUR1)

263. inositolphosphotransferase (PI (1-16:0, 2-16:1) MIPC-B' (C26)) (r_3372), EC 2.-.-.-
   mannosylinositol phosphorylceramide B' (C26) [Golgi] + 1-phosphatidyl-1D-myo-inositol (1-16:0, 2-16:1) [Golgi membrane] => inositol phosphomannosylinositol phosphoceramide B' (C26) [Golgi] + diglyceride (1-16:0, 2-16:1) [Golgi membrane]
   Genes: IPT1

264. inositol phosphomannosylinositol phosphoceramide B' (C26) [Golgi] SLIME rxn (r_1482)
   inositol phosphomannosylinositol phosphoceramide B' (C26) [Golgi] => 1.34258 inositol phosphomannosylinositol phosphoceramide backbone [Golgi] + 0.284483 C18:0 chain [cytoplasm] + 0.396698 C26:0 chain [cytoplasm]

265. M(IP)2C transport (r_1927)
   inositol phosphomannosylinositol phosphoceramide B' (C26) [Golgi] <=> inositol phosphomannosylinositol phosphoceramide B' (C26) [endoplasmic reticulum]

266. inositolphosphotransferase (PI (1-16:1, 2-16:1) MIPC-B' (C26)) (r_3373), EC 2.-.-.-
   mannosylinositol phosphorylceramide B' (C26) [Golgi] + 1-phosphatidyl-1D-myo-inositol (1-16:1, 2-16:1) [Golgi membrane] => inositol phosphomannosylinositol phosphoceramide B' (C26) [Golgi] + diglyceride (1-16:1, 2-16:1) [Golgi membrane]
   Genes: IPT1

267. inositolphosphotransferase (PI (1-18:0, 2-16:1) MIPC-B' (C26)) (r_3374), EC 2.-.-.-
   mannosylinositol phosphorylceramide B' (C26) [Golgi] + 1-phosphatidyl-1D-myo-inositol (1-18:0, 2-16:1) [Golgi membrane] => inositol phosphomannosylinositol phosphoceramide B' (C26) [Golgi] + diglyceride (1-18:0, 2-16:1) [Golgi membrane]
   Genes: IPT1

268. inositolphosphotransferase (PI (1-18:1, 2-16:1) MIPC-B' (C26)) (r_3375), EC 2.-.-.-
   mannosylinositol phosphorylceramide B' (C26) [Golgi] + 1-phosphatidyl-1D-myo-inositol (1-18:1, 2-16:1) [Golgi membrane] => inositol phosphomannosylinositol phosphoceramide B' (C26) [Golgi] + diglyceride (1-18:1, 2-16:1) [Golgi membrane]
   Genes: IPT1

269. inositolphosphotransferase (PI (1-16:0, 2-18:1) MIPC-B' (C26)) (r_3376), EC 2.-.-.-
   mannosylinositol phosphorylceramide B' (C26) [Golgi] + 1-phosphatidyl-1D-myo-inositol (1-16:0, 2-18:1) [Golgi membrane] => inositol phosphomannosylinositol phosphoceramide B' (C26) [Golgi] + diglyceride (1-16:0, 2-18:1) [Golgi membrane]
   Genes: IPT1

270. inositolphosphotransferase (PI (1-16:1, 2-18:1) MIPC-B' (C26)) (r_3377), EC 2.-.-.-
   mannosylinositol phosphorylceramide B' (C26) [Golgi] + 1-phosphatidyl-1D-myo-inositol (1-16:1, 2-18:1) [Golgi membrane] => inositol phosphomannosylinositol phosphoceramide B' (C26) [Golgi] + diglyceride (1-16:1, 2-18:1) [Golgi membrane]
   Genes: IPT1

271. inositolphosphotransferase (PI (1-18:0, 2-18:1) MIPC-B' (C26)) (r_3378), EC 2.-.-.-
   mannosylinositol phosphorylceramide B' (C26) [Golgi] + 1-phosphatidyl-1D-myo-inositol (1-18:0, 2-18:1) [Golgi membrane] => inositol phosphomannosylinositol phosphoceramide B' (C26) [Golgi] + diglyceride (1-18:0, 2-18:1) [Golgi membrane]
   Genes: IPT1

272. inositolphosphotransferase (PI (1-18:1, 2-18:1) MIPC-B' (C26)) (r_3379), EC 2.-.-.-
   mannosylinositol phosphorylceramide B' (C26) [Golgi] + 1-phosphatidyl-1D-myo-inositol (1-18:1, 2-18:1) [Golgi membrane] => inositol phosphomannosylinositol phosphoceramide B' (C26) [Golgi] + diglyceride (1-18:1, 2-18:1) [Golgi membrane]
   Genes: IPT1

273. mannosylinositol phosphorylceramide B' (C26) [Golgi] SLIME rxn (r_1510)
   mannosylinositol phosphorylceramide B' (C26) [Golgi] => 1.10046 mannosylinositol phosphorylceramide backbone [Golgi] + 0.284483 C18:0 chain [cytoplasm] + 0.396698 C26:0 chain [cytoplasm]

274. MIPC transport (r_1944)
   mannosylinositol phosphorylceramide B' (C26) [Golgi] <=> mannosylinositol phosphorylceramide B' (C26) [endoplasmic reticulum]

275. MIPC synthase (r_0751), EC 2.-.-.-, 2.4.-.-
   GDP-alpha-D-mannose + inositol-P-ceramide B (C24) => GDP + mannosylinositol phosphorylceramide B (C24)  (Golgi)
   Genes: (CSG2 and CSH1) or (CSG2 and SUR1)

276. inositolphosphotransferase (PI (1-16:0, 2-16:1) MIPC-B (C24)) (r_3380), EC 2.-.-.-
   mannosylinositol phosphorylceramide B (C24) [Golgi] + 1-phosphatidyl-1D-myo-inositol (1-16:0, 2-16:1) [Golgi membrane] => inositol phosphomannosylinositol phosphoceramide B (C24) [Golgi] + diglyceride (1-16:0, 2-16:1) [Golgi membrane]
   Genes: IPT1

277. inositol phosphomannosylinositol phosphoceramide B (C24) [Golgi] SLIME rxn (r_1483)
   inositol phosphomannosylinositol phosphoceramide B (C24) [Golgi] => 1.31453 inositol phosphomannosylinositol phosphoceramide backbone [Golgi] + 0.284483 C18:0 chain [cytoplasm] + 0.368644 C24:0 chain [cytoplasm]

278. M(IP)2C transport (r_1921)
   inositol phosphomannosylinositol phosphoceramide B (C24) [Golgi] <=> inositol phosphomannosylinositol phosphoceramide B (C24) [endoplasmic reticulum]

279. inositolphosphotransferase (PI (1-16:1, 2-16:1) MIPC-B (C24)) (r_3381), EC 2.-.-.-
   mannosylinositol phosphorylceramide B (C24) [Golgi] + 1-phosphatidyl-1D-myo-inositol (1-16:1, 2-16:1) [Golgi membrane] => inositol phosphomannosylinositol phosphoceramide B (C24) [Golgi] + diglyceride (1-16:1, 2-16:1) [Golgi membrane]
   Genes: IPT1

280. inositolphosphotransferase (PI (1-18:0, 2-16:1) MIPC-B (C24)) (r_3382), EC 2.-.-.-
   mannosylinositol phosphorylceramide B (C24) [Golgi] + 1-phosphatidyl-1D-myo-inositol (1-18:0, 2-16:1) [Golgi membrane] => inositol phosphomannosylinositol phosphoceramide B (C24) [Golgi] + diglyceride (1-18:0, 2-16:1) [Golgi membrane]
   Genes: IPT1

281. inositolphosphotransferase (PI (1-18:1, 2-16:1) MIPC-B (C24)) (r_3383), EC 2.-.-.-
   mannosylinositol phosphorylceramide B (C24) [Golgi] + 1-phosphatidyl-1D-myo-inositol (1-18:1, 2-16:1) [Golgi membrane] => inositol phosphomannosylinositol phosphoceramide B (C24) [Golgi] + diglyceride (1-18:1, 2-16:1) [Golgi membrane]
   Genes: IPT1

282. inositolphosphotransferase (PI (1-16:0, 2-18:1) MIPC-B (C24)) (r_3384), EC 2.-.-.-
   mannosylinositol phosphorylceramide B (C24) [Golgi] + 1-phosphatidyl-1D-myo-inositol (1-16:0, 2-18:1) [Golgi membrane] => inositol phosphomannosylinositol phosphoceramide B (C24) [Golgi] + diglyceride (1-16:0, 2-18:1) [Golgi membrane]
   Genes: IPT1

283. inositolphosphotransferase (PI (1-16:1, 2-18:1) MIPC-B (C24)) (r_3385), EC 2.-.-.-
   mannosylinositol phosphorylceramide B (C24) [Golgi] + 1-phosphatidyl-1D-myo-inositol (1-16:1, 2-18:1) [Golgi membrane] => inositol phosphomannosylinositol phosphoceramide B (C24) [Golgi] + diglyceride (1-16:1, 2-18:1) [Golgi membrane]
   Genes: IPT1

284. inositolphosphotransferase (PI (1-18:0, 2-18:1) MIPC-B (C24)) (r_3386), EC 2.-.-.-
   mannosylinositol phosphorylceramide B (C24) [Golgi] + 1-phosphatidyl-1D-myo-inositol (1-18:0, 2-18:1) [Golgi membrane] => inositol phosphomannosylinositol phosphoceramide B (C24) [Golgi] + diglyceride (1-18:0, 2-18:1) [Golgi membrane]
   Genes: IPT1

285. inositolphosphotransferase (PI (1-18:1, 2-18:1) MIPC-B (C24)) (r_3387), EC 2.-.-.-
   mannosylinositol phosphorylceramide B (C24) [Golgi] + 1-phosphatidyl-1D-myo-inositol (1-18:1, 2-18:1) [Golgi membrane] => inositol phosphomannosylinositol phosphoceramide B (C24) [Golgi] + diglyceride (1-18:1, 2-18:1) [Golgi membrane]
   Genes: IPT1

286. mannosylinositol phosphorylceramide B (C24) [Golgi] SLIME rxn (r_1515)
   mannosylinositol phosphorylceramide B (C24) [Golgi] => 1.07241 mannosylinositol phosphorylceramide backbone [Golgi] + 0.284483 C18:0 chain [cytoplasm] + 0.368644 C24:0 chain [cytoplasm]

287. MIPC transport (r_1938)
   mannosylinositol phosphorylceramide B (C24) [Golgi] <=> mannosylinositol phosphorylceramide B (C24) [endoplasmic reticulum]

288. MIPC synthase (r_0752), EC 2.-.-.-, 2.4.-.-
   GDP-alpha-D-mannose + inositol-P-ceramide B (C26) => GDP + mannosylinositol phosphorylceramide B (C26)  (Golgi)
   Genes: (CSG2 and CSH1) or (CSG2 and SUR1)

289. inositolphosphotransferase (PI (1-16:0, 2-16:1) MIPC-B (C26)) (r_3388), EC 2.-.-.-
   mannosylinositol phosphorylceramide B (C26) [Golgi] + 1-phosphatidyl-1D-myo-inositol (1-16:0, 2-16:1) [Golgi membrane] => inositol phosphomannosylinositol phosphoceramide B (C26) [Golgi] + diglyceride (1-16:0, 2-16:1) [Golgi membrane]
   Genes: IPT1

290. inositol phosphomannosylinositol phosphoceramide B (C26) [Golgi] SLIME rxn (r_1484)
   inositol phosphomannosylinositol phosphoceramide B (C26) [Golgi] => 1.34258 inositol phosphomannosylinositol phosphoceramide backbone [Golgi] + 0.284483 C18:0 chain [cytoplasm] + 0.396698 C26:0 chain [cytoplasm]

291. M(IP)2C transport (r_1926)
   inositol phosphomannosylinositol phosphoceramide B (C26) [Golgi] <=> inositol phosphomannosylinositol phosphoceramide B (C26) [endoplasmic reticulum]

292. inositolphosphotransferase (PI (1-16:1, 2-16:1) MIPC-B (C26)) (r_3389), EC 2.-.-.-
   mannosylinositol phosphorylceramide B (C26) [Golgi] + 1-phosphatidyl-1D-myo-inositol (1-16:1, 2-16:1) [Golgi membrane] => inositol phosphomannosylinositol phosphoceramide B (C26) [Golgi] + diglyceride (1-16:1, 2-16:1) [Golgi membrane]
   Genes: IPT1

293. inositolphosphotransferase (PI (1-18:0, 2-16:1) MIPC-B (C26)) (r_3390), EC 2.-.-.-
   mannosylinositol phosphorylceramide B (C26) [Golgi] + 1-phosphatidyl-1D-myo-inositol (1-18:0, 2-16:1) [Golgi membrane] => inositol phosphomannosylinositol phosphoceramide B (C26) [Golgi] + diglyceride (1-18:0, 2-16:1) [Golgi membrane]
   Genes: IPT1

294. inositolphosphotransferase (PI (1-18:1, 2-16:1) MIPC-B (C26)) (r_3391), EC 2.-.-.-
   mannosylinositol phosphorylceramide B (C26) [Golgi] + 1-phosphatidyl-1D-myo-inositol (1-18:1, 2-16:1) [Golgi membrane] => inositol phosphomannosylinositol phosphoceramide B (C26) [Golgi] + diglyceride (1-18:1, 2-16:1) [Golgi membrane]
   Genes: IPT1

295. inositolphosphotransferase (PI (1-16:0, 2-18:1) MIPC-B (C26)) (r_3392), EC 2.-.-.-
   mannosylinositol phosphorylceramide B (C26) [Golgi] + 1-phosphatidyl-1D-myo-inositol (1-16:0, 2-18:1) [Golgi membrane] => inositol phosphomannosylinositol phosphoceramide B (C26) [Golgi] + diglyceride (1-16:0, 2-18:1) [Golgi membrane]
   Genes: IPT1

296. inositolphosphotransferase (PI (1-16:1, 2-18:1) MIPC-B (C26)) (r_3393), EC 2.-.-.-
   mannosylinositol phosphorylceramide B (C26) [Golgi] + 1-phosphatidyl-1D-myo-inositol (1-16:1, 2-18:1) [Golgi membrane] => inositol phosphomannosylinositol phosphoceramide B (C26) [Golgi] + diglyceride (1-16:1, 2-18:1) [Golgi membrane]
   Genes: IPT1

297. inositolphosphotransferase (PI (1-18:0, 2-18:1) MIPC-B (C26)) (r_3394), EC 2.-.-.-
   mannosylinositol phosphorylceramide B (C26) [Golgi] + 1-phosphatidyl-1D-myo-inositol (1-18:0, 2-18:1) [Golgi membrane] => inositol phosphomannosylinositol phosphoceramide B (C26) [Golgi] + diglyceride (1-18:0, 2-18:1) [Golgi membrane]
   Genes: IPT1

298. inositolphosphotransferase (PI (1-18:1, 2-18:1) MIPC-B (C26)) (r_3395), EC 2.-.-.-
   mannosylinositol phosphorylceramide B (C26) [Golgi] + 1-phosphatidyl-1D-myo-inositol (1-18:1, 2-18:1) [Golgi membrane] => inositol phosphomannosylinositol phosphoceramide B (C26) [Golgi] + diglyceride (1-18:1, 2-18:1) [Golgi membrane]
   Genes: IPT1

299. mannosylinositol phosphorylceramide B (C26) [Golgi] SLIME rxn (r_1516)
   mannosylinositol phosphorylceramide B (C26) [Golgi] => 1.10046 mannosylinositol phosphorylceramide backbone [Golgi] + 0.284483 C18:0 chain [cytoplasm] + 0.396698 C26:0 chain [cytoplasm]

300. MIPC transport (r_1943)
   mannosylinositol phosphorylceramide B (C26) [Golgi] <=> mannosylinositol phosphorylceramide B (C26) [endoplasmic reticulum]

301. MIPC synthase (r_0753), EC 2.-.-.-, 2.4.-.-
   GDP-alpha-D-mannose + inositol-P-ceramide C (C24) => GDP + mannosylinositol phosphorylceramide C (C24)  (Golgi)
   Genes: (CSG2 and CSH1) or (CSG2 and SUR1)

302. inositolphosphotransferase (PI (1-16:0, 2-16:1) MIPC-C (C24)) (r_3396), EC 2.-.-.-
   mannosylinositol phosphorylceramide C (C24) [Golgi] + 1-phosphatidyl-1D-myo-inositol (1-16:0, 2-16:1) [Golgi membrane] => inositol phosphomannosylinositol phosphoceramide C (C24) [Golgi] + diglyceride (1-16:0, 2-16:1) [Golgi membrane]
   Genes: IPT1

303. inositol phosphomannosylinositol phosphoceramide C (C24) [Golgi] SLIME rxn (r_1485)
   inositol phosphomannosylinositol phosphoceramide C (C24) [Golgi] => 1.33053 inositol phosphomannosylinositol phosphoceramide backbone [Golgi] + 0.284483 C18:0 chain [cytoplasm] + 0.368644 C24:0 chain [cytoplasm]

304. M(IP)2C transport (r_1923)
   inositol phosphomannosylinositol phosphoceramide C (C24) [Golgi] <=> inositol phosphomannosylinositol phosphoceramide C (C24) [endoplasmic reticulum]

305. inositolphosphotransferase (PI (1-16:1, 2-16:1) MIPC-C (C24)) (r_3397), EC 2.-.-.-
   mannosylinositol phosphorylceramide C (C24) [Golgi] + 1-phosphatidyl-1D-myo-inositol (1-16:1, 2-16:1) [Golgi membrane] => inositol phosphomannosylinositol phosphoceramide C (C24) [Golgi] + diglyceride (1-16:1, 2-16:1) [Golgi membrane]
   Genes: IPT1

306. inositolphosphotransferase (PI (1-18:0, 2-16:1) MIPC-C (C24)) (r_3398), EC 2.-.-.-
   mannosylinositol phosphorylceramide C (C24) [Golgi] + 1-phosphatidyl-1D-myo-inositol (1-18:0, 2-16:1) [Golgi membrane] => inositol phosphomannosylinositol phosphoceramide C (C24) [Golgi] + diglyceride (1-18:0, 2-16:1) [Golgi membrane]
   Genes: IPT1

307. inositolphosphotransferase (PI (1-18:1, 2-16:1) MIPC-C (C24)) (r_3399), EC 2.-.-.-
   mannosylinositol phosphorylceramide C (C24) [Golgi] + 1-phosphatidyl-1D-myo-inositol (1-18:1, 2-16:1) [Golgi membrane] => inositol phosphomannosylinositol phosphoceramide C (C24) [Golgi] + diglyceride (1-18:1, 2-16:1) [Golgi membrane]
   Genes: IPT1

308. inositolphosphotransferase (PI (1-16:0, 2-18:1) MIPC-C (C24)) (r_3400), EC 2.-.-.-
   mannosylinositol phosphorylceramide C (C24) [Golgi] + 1-phosphatidyl-1D-myo-inositol (1-16:0, 2-18:1) [Golgi membrane] => inositol phosphomannosylinositol phosphoceramide C (C24) [Golgi] + diglyceride (1-16:0, 2-18:1) [Golgi membrane]
   Genes: IPT1

309. inositolphosphotransferase (PI (1-16:1, 2-18:1) MIPC-C (C24)) (r_3401), EC 2.-.-.-
   mannosylinositol phosphorylceramide C (C24) [Golgi] + 1-phosphatidyl-1D-myo-inositol (1-16:1, 2-18:1) [Golgi membrane] => inositol phosphomannosylinositol phosphoceramide C (C24) [Golgi] + diglyceride (1-16:1, 2-18:1) [Golgi membrane]
   Genes: IPT1

310. inositolphosphotransferase (PI (1-18:0, 2-18:1) MIPC-C (C24)) (r_3402), EC 2.-.-.-
   mannosylinositol phosphorylceramide C (C24) [Golgi] + 1-phosphatidyl-1D-myo-inositol (1-18:0, 2-18:1) [Golgi membrane] => inositol phosphomannosylinositol phosphoceramide C (C24) [Golgi] + diglyceride (1-18:0, 2-18:1) [Golgi membrane]
   Genes: IPT1

311. inositolphosphotransferase (PI (1-18:1, 2-18:1) MIPC-C (C24)) (r_3403), EC 2.-.-.-
   mannosylinositol phosphorylceramide C (C24) [Golgi] + 1-phosphatidyl-1D-myo-inositol (1-18:1, 2-18:1) [Golgi membrane] => inositol phosphomannosylinositol phosphoceramide C (C24) [Golgi] + diglyceride (1-18:1, 2-18:1) [Golgi membrane]
   Genes: IPT1

312. mannosylinositol phosphorylceramide C (C24) [Golgi] SLIME rxn (r_1511)
   mannosylinositol phosphorylceramide C (C24) [Golgi] => 1.08841 mannosylinositol phosphorylceramide backbone [Golgi] + 0.284483 C18:0 chain [cytoplasm] + 0.368644 C24:0 chain [cytoplasm]

313. MIPC transport (r_1940)
   mannosylinositol phosphorylceramide C (C24) [Golgi] <=> mannosylinositol phosphorylceramide C (C24) [endoplasmic reticulum]

314. MIPC synthase (r_0754), EC 2.-.-.-, 2.4.-.-
   GDP-alpha-D-mannose + inositol-P-ceramide C (C26) => GDP + mannosylinositol phosphorylceramide C (C26)  (Golgi)
   Genes: (CSG2 and CSH1) or (CSG2 and SUR1)

315. inositolphosphotransferase (PI (1-16:0, 2-16:1) MIPC-C (C26)) (r_3404), EC 2.-.-.-
   mannosylinositol phosphorylceramide C (C26) [Golgi] + 1-phosphatidyl-1D-myo-inositol (1-16:0, 2-16:1) [Golgi membrane] => inositol phosphomannosylinositol phosphoceramide C (C26) [Golgi] + diglyceride (1-16:0, 2-16:1) [Golgi membrane]
   Genes: IPT1

316. inositol phosphomannosylinositol phosphoceramide C (C26) [Golgi] SLIME rxn (r_1486)
   inositol phosphomannosylinositol phosphoceramide C (C26) [Golgi] => 1.35858 inositol phosphomannosylinositol phosphoceramide backbone [Golgi] + 0.284483 C18:0 chain [cytoplasm] + 0.396698 C26:0 chain [cytoplasm]

317. M(IP)2C transport (r_1928)
   inositol phosphomannosylinositol phosphoceramide C (C26) [Golgi] <=> inositol phosphomannosylinositol phosphoceramide C (C26) [endoplasmic reticulum]

318. inositolphosphotransferase (PI (1-16:1, 2-16:1) MIPC-C (C26)) (r_3405), EC 2.-.-.-
   mannosylinositol phosphorylceramide C (C26) [Golgi] + 1-phosphatidyl-1D-myo-inositol (1-16:1, 2-16:1) [Golgi membrane] => inositol phosphomannosylinositol phosphoceramide C (C26) [Golgi] + diglyceride (1-16:1, 2-16:1) [Golgi membrane]
   Genes: IPT1

319. inositolphosphotransferase (PI (1-18:0, 2-16:1) MIPC-C (C26)) (r_3406), EC 2.-.-.-
   mannosylinositol phosphorylceramide C (C26) [Golgi] + 1-phosphatidyl-1D-myo-inositol (1-18:0, 2-16:1) [Golgi membrane] => inositol phosphomannosylinositol phosphoceramide C (C26) [Golgi] + diglyceride (1-18:0, 2-16:1) [Golgi membrane]
   Genes: IPT1

320. inositolphosphotransferase (PI (1-18:1, 2-16:1) MIPC-C (C26)) (r_3407), EC 2.-.-.-
   mannosylinositol phosphorylceramide C (C26) [Golgi] + 1-phosphatidyl-1D-myo-inositol (1-18:1, 2-16:1) [Golgi membrane] => inositol phosphomannosylinositol phosphoceramide C (C26) [Golgi] + diglyceride (1-18:1, 2-16:1) [Golgi membrane]
   Genes: IPT1

321. inositolphosphotransferase (PI (1-16:0, 2-18:1) MIPC-C (C26)) (r_3408), EC 2.-.-.-
   mannosylinositol phosphorylceramide C (C26) [Golgi] + 1-phosphatidyl-1D-myo-inositol (1-16:0, 2-18:1) [Golgi membrane] => inositol phosphomannosylinositol phosphoceramide C (C26) [Golgi] + diglyceride (1-16:0, 2-18:1) [Golgi membrane]
   Genes: IPT1

322. inositolphosphotransferase (PI (1-16:1, 2-18:1) MIPC-C (C26)) (r_3409), EC 2.-.-.-
   mannosylinositol phosphorylceramide C (C26) [Golgi] + 1-phosphatidyl-1D-myo-inositol (1-16:1, 2-18:1) [Golgi membrane] => inositol phosphomannosylinositol phosphoceramide C (C26) [Golgi] + diglyceride (1-16:1, 2-18:1) [Golgi membrane]
   Genes: IPT1

323. inositolphosphotransferase (PI (1-18:0, 2-18:1) MIPC-C (C26)) (r_3410), EC 2.-.-.-
   mannosylinositol phosphorylceramide C (C26) [Golgi] + 1-phosphatidyl-1D-myo-inositol (1-18:0, 2-18:1) [Golgi membrane] => inositol phosphomannosylinositol phosphoceramide C (C26) [Golgi] + diglyceride (1-18:0, 2-18:1) [Golgi membrane]
   Genes: IPT1

324. inositolphosphotransferase (PI (1-18:1, 2-18:1) MIPC-C (C26)) (r_3411), EC 2.-.-.-
   mannosylinositol phosphorylceramide C (C26) [Golgi] + 1-phosphatidyl-1D-myo-inositol (1-18:1, 2-18:1) [Golgi membrane] => inositol phosphomannosylinositol phosphoceramide C (C26) [Golgi] + diglyceride (1-18:1, 2-18:1) [Golgi membrane]
   Genes: IPT1

325. mannosylinositol phosphorylceramide C (C26) [Golgi] SLIME rxn (r_1512)
   mannosylinositol phosphorylceramide C (C26) [Golgi] => 1.11646 mannosylinositol phosphorylceramide backbone [Golgi] + 0.284483 C18:0 chain [cytoplasm] + 0.396698 C26:0 chain [cytoplasm]

326. MIPC transport (r_1945)
   mannosylinositol phosphorylceramide C (C26) [Golgi] <=> mannosylinositol phosphorylceramide C (C26) [endoplasmic reticulum]

327. MIPC synthase (r_0755), EC 2.-.-.-, 2.4.-.-
   GDP-alpha-D-mannose + inositol-P-ceramide D (C24) => GDP + mannosylinositol phosphorylceramide D (C24)  (Golgi)
   Genes: (CSG2 and CSH1) or (CSG2 and SUR1)

328. inositolphosphotransferase (PI (1-16:0, 2-16:1) MIPC-D (C24)) (r_3412), EC 2.-.-.-
   mannosylinositol phosphorylceramide D (C24) [Golgi] + 1-phosphatidyl-1D-myo-inositol (1-16:0, 2-16:1) [Golgi membrane] => inositol phosphomannosylinositol phosphoceramide D (C24) [Golgi] + diglyceride (1-16:0, 2-16:1) [Golgi membrane]
   Genes: IPT1

329. inositol phosphomannosylinositol phosphoceramide D (C24) [Golgi] SLIME rxn (r_1487)
   inositol phosphomannosylinositol phosphoceramide D (C24) [Golgi] => 1.34653 inositol phosphomannosylinositol phosphoceramide backbone [Golgi] + 0.284483 C18:0 chain [cytoplasm] + 0.368644 C24:0 chain [cytoplasm]

330. M(IP)2C transport (r_1924)
   inositol phosphomannosylinositol phosphoceramide D (C24) [Golgi] <=> inositol phosphomannosylinositol phosphoceramide D (C24) [endoplasmic reticulum]

331. inositolphosphotransferase (PI (1-16:1, 2-16:1) MIPC-D (C24)) (r_3413), EC 2.-.-.-
   mannosylinositol phosphorylceramide D (C24) [Golgi] + 1-phosphatidyl-1D-myo-inositol (1-16:1, 2-16:1) [Golgi membrane] => inositol phosphomannosylinositol phosphoceramide D (C24) [Golgi] + diglyceride (1-16:1, 2-16:1) [Golgi membrane]
   Genes: IPT1

332. inositolphosphotransferase (PI (1-18:0, 2-16:1) MIPC-D (C24)) (r_3414), EC 2.-.-.-
   mannosylinositol phosphorylceramide D (C24) [Golgi] + 1-phosphatidyl-1D-myo-inositol (1-18:0, 2-16:1) [Golgi membrane] => inositol phosphomannosylinositol phosphoceramide D (C24) [Golgi] + diglyceride (1-18:0, 2-16:1) [Golgi membrane]
   Genes: IPT1

333. inositolphosphotransferase (PI (1-18:1, 2-16:1) MIPC-D (C24)) (r_3415), EC 2.-.-.-
   mannosylinositol phosphorylceramide D (C24) [Golgi] + 1-phosphatidyl-1D-myo-inositol (1-18:1, 2-16:1) [Golgi membrane] => inositol phosphomannosylinositol phosphoceramide D (C24) [Golgi] + diglyceride (1-18:1, 2-16:1) [Golgi membrane]
   Genes: IPT1

334. inositolphosphotransferase (PI (1-16:0, 2-18:1) MIPC-D (C24)) (r_3416), EC 2.-.-.-
   mannosylinositol phosphorylceramide D (C24) [Golgi] + 1-phosphatidyl-1D-myo-inositol (1-16:0, 2-18:1) [Golgi membrane] => inositol phosphomannosylinositol phosphoceramide D (C24) [Golgi] + diglyceride (1-16:0, 2-18:1) [Golgi membrane]
   Genes: IPT1

335. inositolphosphotransferase (PI (1-16:1, 2-18:1) MIPC-D (C24)) (r_3417), EC 2.-.-.-
   mannosylinositol phosphorylceramide D (C24) [Golgi] + 1-phosphatidyl-1D-myo-inositol (1-16:1, 2-18:1) [Golgi membrane] => inositol phosphomannosylinositol phosphoceramide D (C24) [Golgi] + diglyceride (1-16:1, 2-18:1) [Golgi membrane]
   Genes: IPT1

336. inositolphosphotransferase (PI (1-18:0, 2-18:1) MIPC-D (C24)) (r_3418), EC 2.-.-.-
   mannosylinositol phosphorylceramide D (C24) [Golgi] + 1-phosphatidyl-1D-myo-inositol (1-18:0, 2-18:1) [Golgi membrane] => inositol phosphomannosylinositol phosphoceramide D (C24) [Golgi] + diglyceride (1-18:0, 2-18:1) [Golgi membrane]
   Genes: IPT1

337. inositolphosphotransferase (PI (1-18:1, 2-18:1) MIPC-D (C24)) (r_3419), EC 2.-.-.-
   mannosylinositol phosphorylceramide D (C24) [Golgi] + 1-phosphatidyl-1D-myo-inositol (1-18:1, 2-18:1) [Golgi membrane] => inositol phosphomannosylinositol phosphoceramide D (C24) [Golgi] + diglyceride (1-18:1, 2-18:1) [Golgi membrane]
   Genes: IPT1

338. mannosylinositol phosphorylceramide D (C24) [Golgi] SLIME rxn (r_1517)
   mannosylinositol phosphorylceramide D (C24) [Golgi] => 1.1044 mannosylinositol phosphorylceramide backbone [Golgi] + 0.284483 C18:0 chain [cytoplasm] + 0.368644 C24:0 chain [cytoplasm]

339. MIPC transport (r_1941)
   mannosylinositol phosphorylceramide D (C24) [Golgi] <=> mannosylinositol phosphorylceramide D (C24) [endoplasmic reticulum]

340. MIPC synthase (r_0756), EC 2.-.-.-, 2.4.-.-
   GDP-alpha-D-mannose + inositol-P-ceramide D (C26) => GDP + mannosylinositol phosphorylceramide D (C26)  (Golgi)
   Genes: (CSG2 and CSH1) or (CSG2 and SUR1)

341. inositolphosphotransferase (PI (1-16:0, 2-16:1) MIPC-D (C26)) (r_3420), EC 2.-.-.-
   mannosylinositol phosphorylceramide D (C26) [Golgi] + 1-phosphatidyl-1D-myo-inositol (1-16:0, 2-16:1) [Golgi membrane] => inositol phosphomannosylinositol phosphoceramide D (C26) [Golgi] + diglyceride (1-16:0, 2-16:1) [Golgi membrane]
   Genes: IPT1

342. inositol phosphomannosylinositol phosphoceramide D (C26) [Golgi] SLIME rxn (r_1488)
   inositol phosphomannosylinositol phosphoceramide D (C26) [Golgi] => 1.37458 inositol phosphomannosylinositol phosphoceramide backbone [Golgi] + 0.284483 C18:0 chain [cytoplasm] + 0.396698 C26:0 chain [cytoplasm]

343. M(IP)2C transport (r_1929)
   inositol phosphomannosylinositol phosphoceramide D (C26) [Golgi] <=> inositol phosphomannosylinositol phosphoceramide D (C26) [endoplasmic reticulum]

344. inositolphosphotransferase (PI (1-16:1, 2-16:1) MIPC-D (C26)) (r_3421), EC 2.-.-.-
   mannosylinositol phosphorylceramide D (C26) [Golgi] + 1-phosphatidyl-1D-myo-inositol (1-16:1, 2-16:1) [Golgi membrane] => inositol phosphomannosylinositol phosphoceramide D (C26) [Golgi] + diglyceride (1-16:1, 2-16:1) [Golgi membrane]
   Genes: IPT1

345. inositolphosphotransferase (PI (1-18:0, 2-16:1) MIPC-D (C26)) (r_3422), EC 2.-.-.-
   mannosylinositol phosphorylceramide D (C26) [Golgi] + 1-phosphatidyl-1D-myo-inositol (1-18:0, 2-16:1) [Golgi membrane] => inositol phosphomannosylinositol phosphoceramide D (C26) [Golgi] + diglyceride (1-18:0, 2-16:1) [Golgi membrane]
   Genes: IPT1

346. inositolphosphotransferase (PI (1-18:1, 2-16:1) MIPC-D (C26)) (r_3423), EC 2.-.-.-
   mannosylinositol phosphorylceramide D (C26) [Golgi] + 1-phosphatidyl-1D-myo-inositol (1-18:1, 2-16:1) [Golgi membrane] => inositol phosphomannosylinositol phosphoceramide D (C26) [Golgi] + diglyceride (1-18:1, 2-16:1) [Golgi membrane]
   Genes: IPT1

347. inositolphosphotransferase (PI (1-16:0, 2-18:1) MIPC-D (C26)) (r_3424), EC 2.-.-.-
   mannosylinositol phosphorylceramide D (C26) [Golgi] + 1-phosphatidyl-1D-myo-inositol (1-16:0, 2-18:1) [Golgi membrane] => inositol phosphomannosylinositol phosphoceramide D (C26) [Golgi] + diglyceride (1-16:0, 2-18:1) [Golgi membrane]
   Genes: IPT1

348. inositolphosphotransferase (PI (1-16:1, 2-18:1) MIPC-D (C26)) (r_3425), EC 2.-.-.-
   mannosylinositol phosphorylceramide D (C26) [Golgi] + 1-phosphatidyl-1D-myo-inositol (1-16:1, 2-18:1) [Golgi membrane] => inositol phosphomannosylinositol phosphoceramide D (C26) [Golgi] + diglyceride (1-16:1, 2-18:1) [Golgi membrane]
   Genes: IPT1

349. inositolphosphotransferase (PI (1-18:0, 2-18:1) MIPC-D (C26)) (r_3426), EC 2.-.-.-
   mannosylinositol phosphorylceramide D (C26) [Golgi] + 1-phosphatidyl-1D-myo-inositol (1-18:0, 2-18:1) [Golgi membrane] => inositol phosphomannosylinositol phosphoceramide D (C26) [Golgi] + diglyceride (1-18:0, 2-18:1) [Golgi membrane]
   Genes: IPT1

350. inositolphosphotransferase (PI (1-18:1, 2-18:1) MIPC-D (C26)) (r_3427), EC 2.-.-.-
   mannosylinositol phosphorylceramide D (C26) [Golgi] + 1-phosphatidyl-1D-myo-inositol (1-18:1, 2-18:1) [Golgi membrane] => inositol phosphomannosylinositol phosphoceramide D (C26) [Golgi] + diglyceride (1-18:1, 2-18:1) [Golgi membrane]
   Genes: IPT1